A KEGG organism pathway
Organism: Flagellimonas sp. HMM57 (Prokaryotes > Bacteria > Bacteroidota > Flagellimonas)
Derived from the reference map by orthology, which does not show that the pathway is active here.

Reactions:
Chloroacetaldehyde => Chloroacetic acid. Chloroacetaldehyde + NAD+ + H2O <=> Chloroacetic acid + NADH + H+ (R05286, EC 1.2.1.3). Catalysed by aldehyde dehydrogenase (NAD+): LV716_16530.
trans-3-Chloroallyl aldehyde => trans-3-Chloroacrylic acid. trans-3-Chloroallyl aldehyde + H2O <=> trans-3-Chloroacrylic acid + 2 H+ (R05237, EC 1.2.1.3). Catalysed by aldehyde dehydrogenase (NAD+): LV716_16530.
cis-3-Chloroallyl aldehyde => cis-3-Chloroacrylic acid. cis-3-Chloroallyl aldehyde + H2O <=> cis-3-Chloroacrylic acid + 2 H+ (R05238, EC 1.2.1.3). Catalysed by aldehyde dehydrogenase (NAD+): LV716_16530.

Name of this pathway: Chloroalkane and chloroalkene degradation - Flagellimonas sp. HMM57
KEGG pathway flg00625
Class: Metabolism > Xenobiotics biodegradation and metabolism
